Gut microbiome atlas model msp_0483: beta-Alanine metabolism
Organism: Veillonella sp. CAG:933 (metagenomic species pangenome msp_0483)
4 reactions.
The model file names no subsystems; reactions are grouped by the subsystem or pathway that their identifiers have in BiGG, VMH, KEGG or MetaCyc, so a group may be only a fragment of its pathway.

1. L-Aspartate 1-carboxy-lyase (rxn00346), EC 4.1.1.11, 4.1.1.15
   L-Aspartate + H+ => CO2 + beta-Alanine  (cytosol)

2. (R)-Pantoate:beta-alanine ligase (AMP-forming) (rxn01791), EC 6.3.2.1
   ATP + beta-Alanine + Pantoate => PPi + AMP + PAN  (cytosol)

3. beta-Aminopropion aldehyde:NAD+ oxidoreductase (rxn00653), EC 1.2.1.3
   H2O + NAD + 3-Aminopropanal => NADH + 2 H+ + beta-Alanine  (cytosol)

4. Propanoyl-CoA:(acceptor) 2,3-oxidoreductase (rxn00673), EC 1.3.99.3
   Acrylyl-CoA + FADH2 => FAD + Propionyl-CoA  (cytosol)